AGORA2 Salmonella enterica subsp enterica serovar Enteritidis str CDC 2010K 1558: NAD metabolism
Organism: Salmonella enterica subsp enterica serovar Enteritidis str CDC 2010K 1558
18 reactions and 17 genes.

1. L-aspartate oxidase, EC 1.4.3.16
   L-aspartate + H2O + O2 -> Hydrogen peroxide + Ammonium + Oxaloacetate  (cytosol)
   Genes: SEEE1558_RS31630

2. L-aspartate oxidase, EC 1.4.3.16
   L-aspartate + Fumarate -> H+ + Iminoaspartate + Succinate  (cytosol)

3. quinolinate synthase, EC 4.1.99.-
   Dihydroxyacetone phosphate + Iminoaspartate -> 2 H2O + phosphate + quinolinate(2-)  (cytosol)
   Genes: 885380.3.1649.peg

4. Nicotinate-Nucleotide Diphosphorylase (Carboxylating), EC 2.4.2.19
   2 H+ + 5-Phospho-alpha-D-ribose 1-diphosphate + quinolinate(2-) -> CO2 + Nicotinate D-ribonucleotide + Diphosphate  (cytosol)
   Genes: 885380.3.1765.peg

5. Nicotinate-Nucleotide Adenylyltransferase, EC 2.7.7.1, 2.7.7.18
   ATP + H+ + Nicotinate D-ribonucleotide -> Deamino-NAD+ + Diphosphate  (cytosol)
   Genes: 885380.3.1512.peg

6. NAD synthase (nh3), EC 6.3.1.5, 6.3.5.1
   ATP + Deamino-NAD+ + Ammonium -> AMP + H+ + NAD+ + Diphosphate  (cytosol)
   Genes: 885380.3.2788.peg

7. Nicotinate-nucleotide dimethylbenzimidazole phosphoribosyltransferase, EC 2.4.2.21
   5,6-Dimethylbenzimidazole + Nicotinate D-ribonucleotide -> N1-(5-Phospho-alpha-D-ribosyl)-5,6-dimethylbenzimidazole + H+ + Nicotinate  (cytosol)
   Genes: SEEE1558_RS28220

8. NAPRTase, EC 2.4.2.11
   H+ + Nicotinate + 5-Phospho-alpha-D-ribose 1-diphosphate -> Nicotinate D-ribonucleotide + Diphosphate  (cytosol)
   Genes: SEEE1558_RS32970

9. Nicotinate D-Ribonucleotide Phosphohydrolase, EC 3.1.3.-, 3.1.3.5
   H2O + Nicotinate D-ribonucleotide -> Nicotinate D-ribonucleoside + phosphate  (cytosol)
   Genes: SEEE1558_RS26020 or SEEE1558_RS42915

10. nucleotide phosphatase, EC 2.4.2.1
   H+ + Nicotinate + alpha-D-Ribose 1-phosphate <-> Nicotinate D-ribonucleoside + phosphate  (cytosol)
   Genes: SEEE1558_RS42625

11. L-aspartate oxidase, EC 1.4.3.16
   L-aspartate + O2 -> Hydrogen peroxide + H+ + Iminoaspartate  (cytosol)
   Genes: 885380.3.1623.peg

12. NAD Kinase, EC 2.7.1.23
   ATP + NAD+ -> ADP + H+ + NADP+  (cytosol)
   Genes: SEEE1558_RS43245

13. NAD kinase (dTTP), EC 2.7.1.23
   dTTP + NAD+ -> dTDP + H+ + NADP+  (cytosol)
   Genes: SEEE1558_RS43245

14. nicotinamide-nucleotide adenylyltransferase, EC 2.7.7.1, 2.7.7.18
   ATP + H+ + NMN -> NAD+ + Diphosphate  (cytosol)
   Genes: SEEE1558_RS42655

15. NMN phosphatase, EC 3.1.3.2
   ADP + H+ + NMN -> ATP + N-Ribosylnicotinamide  (cytosol)
   Genes: SEEE1558_RS42655

16. Purine-Nucleoside Phosphorylase, EC 2.4.2.-, 2.4.2.1
   phosphate + N-Ribosylnicotinamide <-> H+ + Nicotinamide + alpha-D-Ribose 1-phosphate  (cytosol)
   Genes: SEEE1558_RS42625

17. nicotinamidase, EC 3.5.1.19
   H2O + Nicotinamide -> Nicotinate + Ammonium  (cytosol)
   Genes: SEEE1558_RS37120

18. NAD(P) transhydrogenase (B-specific), EC 1.6.1.1
   NAD+ + NADPH <-> NADH + NADP+  (cytosol)
   Genes: SEEE1558_RS25905 or SEEE1558_RS36230 or SEEE1558_RS36225

Genes: SEEE1558_RS31630, 885380.3.1623.peg, SEEE1558_RS43245, 885380.3.2788.peg, SEEE1558_RS32970, SEEE1558_RS42655, SEEE1558_RS37120, 885380.3.1512.peg, SEEE1558_RS28220, 885380.3.1765.peg, SEEE1558_RS42625, SEEE1558_RS26020, SEEE1558_RS42915, 885380.3.1649.peg, SEEE1558_RS25905, SEEE1558_RS36230, SEEE1558_RS36225